A KEGG organism pathway
Organism: Brucella canis RM6/66 (Prokaryotes > Bacteria > Alphaproteobacteria > Brucella) (part 2 of 2)
Projected from a reference pathway through KEGG orthologs, so not all of it need apply to this organism.

Further reactions:
* Acetyl-CoA <=> Malonyl-CoA. ATP + Acetyl-CoA + HCO3- <=> ADP + Orthophosphate + Malonyl-CoA (R00742, EC 6.4.1.2). Catalysed by acetyl-CoA carboxylase, biotin carboxylase subunit: accC (DK60_963); acetyl-CoA carboxylase carboxyl transferase subunit alpha: accA (DK60_2006); acetyl-CoA carboxylase carboxyl transferase subunit beta: accD (DK60_38); acetyl-CoA carboxylase biotin carboxyl carrier protein: accB (DK60_964).
* Acetaldehyde <=> Acetate. Acetaldehyde + NAD+ + H2O <=> Acetate + NADH + H+ (R00710, EC 1.2.1.3). Catalysed by aldehyde dehydrogenase (NAD+): aldA (DK60_2376), DK60_2702.
* Acetate <=> Acetyl-CoA. ATP + Acetate + CoA <=> AMP + Diphosphate + Acetyl-CoA (R00235, EC 6.2.1.1). Catalysed by acetyl-CoA synthetase: acs (DK60_1802), DK60_2177.
* Acetaldehyde <=> Acetate. Acetaldehyde + NADP+ + H2O <=> Acetate + NADPH + H+ (R00711, EC 1.2.1.-). Catalysed by aldehyde dehydrogenase: acoD (DK60_303).
* Malonyl-CoA <=> Dodecanoyl-[acyl-carrier protein]. Malonyl-CoA + Acetyl-CoA <=> Dodecanoyl-[acyl-carrier protein] (R11671). Catalysed by 3-oxoacyl-[acyl-carrier protein] reductase: DK60_2018, DK60_2122, DK60_2471, DK60_2701, DK60_2921, fabG (DK60_542); enoyl-[acyl-carrier protein] reductase I: DK60_504, DK60_98; [acyl-carrier-protein] S-malonyltransferase: fabD.
* L-Aspartate <=> Oxaloacetate. L-Aspartate + 2-Oxoglutarate <=> Oxaloacetate + L-Glutamate (R00355, EC 2.6.1.1). Catalysed by aspartate aminotransferase: DK60_1519.
* Oxaloacetate <=> Phosphoenolpyruvate. ATP + Oxaloacetate <=> ADP + Phosphoenolpyruvate + CO2 (R00341, EC 4.1.1.49). Catalysed by phosphoenolpyruvate carboxykinase (ATP): pckA (DK60_24).
* Phosphoenolpyruvate + Glycerone <=> Pyruvate + Glycerone phosphate (R01012, EC 2.7.1.121). Catalysed by phosphoenolpyruvate---glycerone phosphotransferase subunit DhaK: DK60_1636, DK60_1638.
* Pyruvate <=> Phosphoenolpyruvate. ATP + Pyruvate <=> ADP + Phosphoenolpyruvate (R00200, EC 2.7.1.40). Catalysed by pyruvate kinase: pyk (DK60_1750).
* Pyruvate <=> Acetyl-CoA. Pyruvate + CoA + NAD+ <=> Acetyl-CoA + CO2 + NADH + H+ (R00209, EC 1.2.1.104). Catalysed by pyruvate dehydrogenase E1 component subunit alpha: pdhA (DK60_1181); pyruvate dehydrogenase E1 component subunit beta: DK60_1180; dihydrolipoyl dehydrogenase: lpdA; pyruvate dehydrogenase E2 component (dihydrolipoyllysine-residue acetyltransferase): DK60_1179, DK60_2924.
* 4-Coumarate <=> 4-Hydroxystyrene. 4-Coumarate <=> 4-Hydroxystyrene + CO2 (R02952, EC 4.1.1.102). Catalysed by flavin prenyltransferase: DK60_3161.
* L-Tyrosine <=> 3-(4-Hydroxyphenyl)pyruvate. L-Tyrosine + 2-Oxoglutarate <=> 3-(4-Hydroxyphenyl)pyruvate + L-Glutamate (R00734, EC 2.6.1.1, 2.6.1.9). Catalysed by aspartate aminotransferase: DK60_1519; histidinol-phosphate aminotransferase: hisC, DK60_710.
* Dimethylallyl diphosphate <=> tRNA containing 6-isopentenyladenosine. Dimethylallyl diphosphate + tRNA adenine <=> Diphosphate + tRNA containing 6-isopentenyladenosine (R01122, EC 2.5.1.75). Catalysed by tRNA dimethylallyltransferase: miaA (DK60_1423).
* Dimethylallyl diphosphate <=> 1-Hydroxy-2-methyl-2-butenyl 4-diphosphate. Dimethylallyl diphosphate + 2 Oxidized ferredoxin + H2O <=> 1-Hydroxy-2-methyl-2-butenyl 4-diphosphate + 2 Reduced ferredoxin + 2 H+ (R08210, EC 1.17.7.4). Catalysed by 4-hydroxy-3-methylbut-2-en-1-yl diphosphate reductase: ispH.
* Menaquinone <=> Menaquinol. Menaquinone + H+ + NADH <=> Menaquinol + NAD+ (R02964, EC 1.6.5.2). Catalysed by NAD(P)H dehydrogenase (quinone): wrbA (DK60_1101).
* Isochorismate <=> (2S,3S)-2,3-Dihydro-2,3-dihydroxybenzoate. Isochorismate + H2O <=> (2S,3S)-2,3-Dihydro-2,3-dihydroxybenzoate + Pyruvate (R03037, EC 3.3.2.1). Catalysed by bifunctional isochorismate lyase / aryl carrier protein: entB (DK60_2903).
* (2S,3S)-2,3-Dihydro-2,3-dihydroxybenzoate <=> 2,3-Dihydroxybenzoate. (2S,3S)-2,3-Dihydro-2,3-dihydroxybenzoate + NAD+ <=> 2,3-Dihydroxybenzoate + NADH + H+ (R01505, EC 1.3.1.28). Catalysed by 2,3-dihydro-2,3-dihydroxybenzoate dehydrogenase: DK60_2902.
* 2,3-Dihydroxybenzoate <=> Enterochelin. 6 ATP + 3 2,3-Dihydroxybenzoate + 3 L-Serine <=> Enterochelin + 6 AMP + 6 Diphosphate (R07644, EC 6.3.2.14). Catalysed by bifunctional isochorismate lyase / aryl carrier protein: entB; enterobactin synthetase component D / holo-[acyl-carrier protein] synthase: DK60_2900; 2,3-dihydroxybenzoate---[aryl-carrier protein] ligase: DK60_2904; L-serine---[L-seryl-carrier protein] ligase: DK60_2907.
* Phylloquinol <=> Phylloquinone. Phylloquinone + NADH + H+ <=> Phylloquinol + NAD+ (R03816, EC 1.6.5.2). Catalysed by NAD(P)H dehydrogenase (quinone): wrbA.
* 2-Oxoglutarate <=> Succinyl-CoA. 2-Oxoglutarate + CoA + NAD+ <=> Succinyl-CoA + CO2 + NADH + H+ (R08549, EC 1.2.1.105). Catalysed by 2-oxoglutarate dehydrogenase E1 component: sucA (DK60_1909); dihydrolipoyl dehydrogenase: lpdA; 2-oxoglutarate dehydrogenase E2 component (dihydrolipoamide succinyltransferase): sucB (DK60_1908).
* L-Glutamate <=> 2-Oxoglutarate. 2 L-Glutamate + NADP+ <=> L-Glutamine + 2-Oxoglutarate + NADPH + H+ (R00114, EC 1.4.1.13). Catalysed by glutamate synthase (NADPH) large chain: DK60_2941; glutamate synthase (NADPH) small chain: gltD (DK60_2942).
* L-Glutamate <=> L-Glutamyl 5-phosphate. ATP + L-Glutamate <=> ADP + L-Glutamyl 5-phosphate (R00239, EC 2.7.2.11). Catalysed by glutamate 5-kinase: proB (DK60_1834).
* L-Glutamate <=> N-Acetyl-L-glutamate. Acetyl-CoA + L-Glutamate <=> CoA + N-Acetyl-L-glutamate (R00259, EC 2.3.1.1). Catalysed by glutamate N-acetyltransferase / amino-acid N-acetyltransferase: argJ (DK60_1924).
* N-Acetyl-L-glutamate <=> N-Acetyl-L-glutamate 5-phosphate. ATP + N-Acetyl-L-glutamate <=> ADP + N-Acetyl-L-glutamate 5-phosphate (R02649, EC 2.7.2.8). Catalysed by acetylglutamate kinase: argB (DK60_2711).
* Uroporphyrinogen I <=> Coproporphyrinogen I. Uroporphyrinogen I <=> Coproporphyrinogen I + 4 CO2 (R04972, EC 4.1.1.37). Catalysed by uroporphyrinogen decarboxylase: DK60_2042.
* Heme <=> Heme O. Heme + H2O + trans,trans-Farnesyl diphosphate <=> Heme O + Diphosphate (R07411, EC 2.5.1.141). Catalysed by heme o synthase: cyoE (DK60_552).
* Heme O <=> Heme A. Heme O + H2O + 2 Acceptor <=> Heme A + 2 Reduced acceptor (R07412, EC 1.17.99.9). Catalysed by heme a synthase: DK60_851.
* 3-Phospho-D-glycerate <=> 3-Phospho-D-glyceroyl phosphate. ATP + 3-Phospho-D-glycerate <=> ADP + 3-Phospho-D-glyceroyl phosphate (R01512, EC 2.7.2.3). Catalysed by phosphoglycerate kinase: DK60_1734.
* 3-Phospho-D-glycerate <=> 3-Phosphonooxypyruvate. 3-Phospho-D-glycerate + NAD+ <=> 3-Phosphonooxypyruvate + NADH + H+ (R01513, EC 1.1.1.95). Catalysed by D-3-phosphoglycerate dehydrogenase / 2-oxoglutarate reductase: serA (DK60_1693), DK60_2179.
* L-Serine <=> Pyruvate. L-Serine <=> Pyruvate + Ammonia (R00220, EC 4.3.1.17, 4.3.1.19). Catalysed by L-serine dehydratase: DK60_1223; threonine dehydratase: ilvA (DK60_1103).
* L-Serine <=> O-Phospho-L-serine. O-Phospho-L-serine + H2O <=> L-Serine + Orthophosphate (R00582, EC 3.1.3.3). Catalysed by phosphoserine phosphatase: serB (DK60_1424).
* O-Phospho-L-serine <=> 3-Phosphonooxypyruvate. O-Phospho-L-serine + 2-Oxoglutarate <=> 3-Phosphonooxypyruvate + L-Glutamate (R04173, EC 2.6.1.52). Catalysed by phosphoserine aminotransferase: DK60_1694.
* L-Cystathionine <=> L-Homocysteine. L-Cystathionine + H2O <=> L-Homocysteine + Ammonia + Pyruvate (R01286, EC 4.4.1.13). Catalysed by cysteine-S-conjugate beta-lyase: metC (DK60_807).
* L-Homocysteine <=> L-Methionine. 5-Methyltetrahydrofolate + L-Homocysteine <=> Tetrahydrofolate + L-Methionine (R00946, EC 2.1.1.13). Catalysed by 5-methyltetrahydrofolate--homocysteine methyltransferase: metH (DK60_290).
* 2-(2'-Methylthio)ethylmalic acid <=> 3-(2'-Methylthio)ethylmalic acid (R08620, EC 4.2.1.170). Catalysed by 3-isopropylmalate/(R)-2-methylmalate dehydratase large subunit: leuC.
* 2-Oxo-5-methylthiopentanoic acid <=> Homomethionine. 2-Oxo-5-methylthiopentanoic acid + L-Amino acid <=> Homomethionine + 2-Oxo acid (R08622, EC 2.6.1.-). Catalysed by branched-chain amino acid aminotransferase: DK60_2372.
* D-Glycerate <=> 2-Phospho-D-glycerate. D-Glycerate + ATP <=> 2-Phospho-D-glycerate + ADP (R08572, EC 2.7.1.165). Catalysed by glycerate 2-kinase: DK60_448.
* 2-Phospho-D-glycerate <=> Phosphoenolpyruvate. 2-Phospho-D-glycerate <=> Phosphoenolpyruvate + H2O (R00658, EC 4.2.1.11). Catalysed by enolase 1/2/3: eno (DK60_1184).
* 2-Phospho-D-glycerate <=> 3-Phospho-D-glycerate (R01518, EC 5.4.2.11). Catalysed by 2,3-bisphosphoglycerate-dependent phosphoglycerate mutase: gpm1 (DK60_2735).
* Ammonia <=> L-Glutamine. L-Glutamine + H2O <=> L-Glutamate + Ammonia (R00256, EC 3.5.1.2, 6.3.5.5). Catalysed by glutaminase: glsA (DK60_2069); carbamoyl-phosphate synthase large subunit: carB; carbamoyl-phosphate synthase small subunit: carA; phosphoribosylformylglycinamidine synthase subunit PurQ / glutaminase: purQ (DK60_901).
* L-Proline <=> (S)-1-Pyrroline-5-carboxylate. L-Proline + NAD+ <=> (S)-1-Pyrroline-5-carboxylate + NADH + H+ (R01248, EC 1.5.1.2). Catalysed by pyrroline-5-carboxylate reductase: proC (DK60_2476).
* L-Proline <=> (S)-1-Pyrroline-5-carboxylate. L-Proline + NADP+ <=> (S)-1-Pyrroline-5-carboxylate + NADPH + H+ (R01251, EC 1.5.1.2). Catalysed by pyrroline-5-carboxylate reductase: proC.
* L-Proline <=> (S)-1-Pyrroline-5-carboxylate. L-Proline + Quinone <=> (S)-1-Pyrroline-5-carboxylate + Hydroquinone (R01253, EC 1.5.5.2). Catalysed by RHH-type transcriptional regulator, proline utilization regulon repressor / proline dehydrogenase / delta 1-pyrroline-5-carboxylate dehydrogenase: DK60_2422.
* ATP + Glycerol <=> ADP + sn-Glycerol 3-phosphate (R00847, EC 2.7.1.30). Catalysed by glycerol kinase: glpK (DK60_2170).
* Links D-Glyceraldehyde and D-Glycerate. D-Glyceraldehyde + NAD+ + H2O <=> D-Glycerate + NADH + H+ (R01752, EC 1.2.1.3). Catalysed by aldehyde dehydrogenase (NAD+): aldA, DK60_2702.
* CDP-diacylglycerol <=> Phosphatidylserine. CDP-diacylglycerol + L-Serine <=> CMP + Phosphatidylserine (R01800, EC 2.7.8.8). Catalysed by CDP-diacylglycerol---serine O-phosphatidyltransferase: pssA (DK60_528).
* Phosphatidylserine <=> Phosphatidylethanolamine. Phosphatidylserine <=> Phosphatidylethanolamine + CO2 (R02055, EC 4.1.1.65). Catalysed by phosphatidylserine decarboxylase: DK60_527.
* Phosphatidate <=> CDP-diacylglycerol. CTP + Phosphatidate <=> Diphosphate + CDP-diacylglycerol (R01799, EC 2.7.7.41). Catalysed by phosphatidate cytidylyltransferase: DK60_1206.
* CDP-diacylglycerol <=> Phosphatidylcholine. CDP-diacylglycerol + Choline <=> CMP + Phosphatidylcholine (R05794, EC 2.7.8.24). Catalysed by phosphatidylcholine synthase: pcs (DK60_2283).
* Phosphatidate <=> 1-Acyl-sn-glycerol 3-phosphate. Phosphatidate + CoA <=> 1-Acyl-sn-glycerol 3-phosphate + Acyl-CoA (R02241, EC 2.3.1.51). Catalysed by 1-acyl-sn-glycerol-3-phosphate acyltransferase: DK60_1971.
* 1,2-Diacyl-sn-glycerol <=> Phosphatidate. ATP + 1,2-Diacyl-sn-glycerol <=> ADP + Phosphatidate (R02240, EC 2.7.1.107). Catalysed by diacylglycerol kinase (ATP): DK60_1066.
* Phosphatidylethanolamine <=> Phosphatidyl-N-methylethanolamine. S-Adenosyl-L-methionine + Phosphatidylethanolamine <=> S-Adenosyl-L-homocysteine + Phosphatidyl-N-methylethanolamine (R02056, EC 2.1.1.17). Catalysed by phosphatidylethanolamine/phosphatidyl-N-methylethanolamine N-methyltransferase: DK60_58.
* Phosphatidyl-N-methylethanolamine <=> Phosphatidyl-N-dimethylethanolamine. S-Adenosyl-L-methionine + Phosphatidyl-N-methylethanolamine <=> S-Adenosyl-L-homocysteine + Phosphatidyl-N-dimethylethanolamine (R03424, EC 2.1.1.71). Catalysed by phosphatidylethanolamine/phosphatidyl-N-methylethanolamine N-methyltransferase: DK60_58.
* Phosphatidyl-N-dimethylethanolamine <=> Phosphatidylcholine. S-Adenosyl-L-methionine + Phosphatidyl-N-dimethylethanolamine <=> S-Adenosyl-L-homocysteine + Phosphatidylcholine (R01320, EC 2.1.1.71). Catalysed by phosphatidylethanolamine/phosphatidyl-N-methylethanolamine N-methyltransferase: DK60_58.
* ADP <=> ATP. ATP + NDP <=> ADP + Nucleoside triphosphate (R00331, EC 2.7.4.6). Catalysed by nucleoside-diphosphate kinase: DK60_763.
* L-Glutamate 5-semialdehyde <=> L-Glutamyl 5-phosphate. L-Glutamate 5-semialdehyde + Orthophosphate + NADP+ <=> L-Glutamyl 5-phosphate + NADPH + H+ (R03313, EC 1.2.1.41). Catalysed by glutamate-5-semialdehyde dehydrogenase: proA (DK60_1833).
* N-Acetyl-L-glutamate 5-semialdehyde <=> N-Acetyl-L-glutamate 5-phosphate. N-Acetyl-L-glutamate 5-semialdehyde + Orthophosphate + NADP+ <=> N-Acetyl-L-glutamate 5-phosphate + NADPH + H+ (R03443, EC 1.2.1.38). Catalysed by N-acetyl-gamma-glutamyl-phosphate reductase: argC (DK60_852).
* L-Ornithine <=> Putrescine. L-Ornithine <=> Putrescine + CO2 (R00670, EC 4.1.1.17). Catalysed by ornithine decarboxylase: DK60_2985.
* L-Ornithine <=> L-Proline. L-Ornithine <=> L-Proline + Ammonia (R00671, EC 4.3.1.12). Catalysed by ornithine cyclodeaminase: DK60_2589.
* sn-Glycerol 3-phosphate <=> Glycerone phosphate. sn-Glycerol 3-phosphate + NAD+ <=> Glycerone phosphate + NADH + H+ (R00842, EC 1.1.1.94). Catalysed by glycerol-3-phosphate dehydrogenase (NAD(P)+): DK60_1876.
* sn-Glycerol 3-phosphate <=> Glycerone phosphate. sn-Glycerol 3-phosphate + NADP+ <=> Glycerone phosphate + NADPH + H+ (R00844, EC 1.1.1.94). Catalysed by glycerol-3-phosphate dehydrogenase (NAD(P)+): DK60_1876.
* sn-Glycerol 3-phosphate <=> Glycerone phosphate. sn-Glycerol 3-phosphate + FAD <=> Glycerone phosphate + FADH2 (R00848, EC 1.1.5.3). Catalysed by glycerol-3-phosphate dehydrogenase: DK60_301.
* sn-Glycerol 3-phosphate <=> 1-Acyl-sn-glycerol 3-phosphate. Acyl phosphate + sn-Glycerol 3-phosphate <=> 1-Acyl-sn-glycerol 3-phosphate + Orthophosphate (R12241, EC 2.3.1.275). Catalysed by acyl phosphate:glycerol-3-phosphate acyltransferase: plsY (DK60_2312).
* D-Ribulose 5-phosphate <=> D-Xylulose 5-phosphate (R01529, EC 5.1.3.1). Catalysed by ribulose-phosphate 3-epimerase: rpe (DK60_909).
* 2-Polyprenyl-6-methoxyphenol <=> 2-Polyprenyl-6-methoxy-1,4-benzoquinone. 2-Polyprenyl-6-methoxyphenol + Oxygen <=> 2-Polyprenyl-6-methoxy-1,4-benzoquinone + H2O (R08773, EC 1.14.13.-). Catalysed by 2-octaprenyl-6-methoxyphenol hydroxylase: DK60_1885, DK60_2284.
* 2-Polyprenyl-6-methoxy-1,4-benzoquinone <=> 2-Polyprenyl-3-methyl-6-methoxy-1,4-benzoquinone. 2-Polyprenyl-6-methoxy-1,4-benzoquinone + S-Adenosyl-L-methionine <=> 2-Polyprenyl-3-methyl-6-methoxy-1,4-benzoquinone + S-Adenosyl-L-homocysteine (R08774). Catalysed by demethylmenaquinone methyltransferase / 2-methoxy-6-polyprenyl-1,4-benzoquinol methylase: DK60_2748.
* D-Fructose 1,6-bisphosphate <=> Glycerone phosphate + D-Glyceraldehyde 3-phosphate (R01068, EC 4.1.2.13). Catalysed by fructose-bisphosphate aldolase, class II: fba (DK60_2562).
* D-Glyceraldehyde 3-phosphate <=> Glycerone phosphate (R01015, EC 5.3.1.1). Catalysed by triosephosphate isomerase (TIM): tpiA (DK60_1189).
* D-Glyceraldehyde 3-phosphate <=> 3-Phospho-D-glyceroyl phosphate. D-Glyceraldehyde 3-phosphate + Orthophosphate + NAD+ <=> 3-Phospho-D-glyceroyl phosphate + NADH + H+ (R01061, EC 1.2.1.12). Catalysed by glyceraldehyde 3-phosphate dehydrogenase (phosphorylating): gap (DK60_1733).
* D-Glyceraldehyde 3-phosphate + D-Fructose 6-phosphate <=> D-Erythrose 4-phosphate + D-Xylulose 5-phosphate. D-Fructose 6-phosphate + D-Glyceraldehyde 3-phosphate <=> D-Erythrose 4-phosphate + D-Xylulose 5-phosphate (R01067, EC 2.2.1.1). Catalysed by transketolase: tkt (DK60_1732).
* D-Glyceraldehyde 3-phosphate + Sedoheptulose 7-phosphate <=> D-Xylulose 5-phosphate + D-Ribose 5-phosphate. Sedoheptulose 7-phosphate + D-Glyceraldehyde 3-phosphate <=> D-Ribose 5-phosphate + D-Xylulose 5-phosphate (R01641, EC 2.2.1.1). Catalysed by transketolase: tkt.
* D-Ribose 5-phosphate <=> 5-Phospho-alpha-D-ribose 1-diphosphate. ATP + D-Ribose 5-phosphate <=> AMP + 5-Phospho-alpha-D-ribose 1-diphosphate (R01049, EC 2.7.6.1). Catalysed by ribose-phosphate pyrophosphokinase: prs (DK60_1549).
* D-Ribose 5-phosphate <=> D-Ribulose 5-phosphate (R01056, EC 5.3.1.6). Catalysed by ribose 5-phosphate isomerase A: rpiA (DK60_1062).
* D-Glyceraldehyde 3-phosphate + Sedoheptulose 7-phosphate <=> D-Erythrose 4-phosphate + D-Fructose 6-phosphate. Sedoheptulose 7-phosphate + D-Glyceraldehyde 3-phosphate <=> D-Erythrose 4-phosphate + D-Fructose 6-phosphate (R08575, EC 2.2.1.2). Catalysed by transaldolase: fsa (DK60_1796).
* D-Fructose 6-phosphate <=> D-Fructose 1,6-bisphosphate. D-Fructose 1,6-bisphosphate + H2O <=> D-Fructose 6-phosphate + Orthophosphate (R00762, EC 3.1.3.11). Catalysed by fructose-1,6-bisphosphatase I: DK60_2563; fructose-1,6-bisphosphatase II / sedoheptulose-1,7-bisphosphatase: glpX (DK60_1312).
* 2-Oxoadipate <=> Glutaryl-CoA. 2-Oxoadipate + CoA + NAD+ <=> Glutaryl-CoA + CO2 + NADH + H+ (R01933, EC 1.2.1.-). Catalysed by dihydrolipoyl dehydrogenase: lpdA; 2-oxoglutarate dehydrogenase E2 component (dihydrolipoamide succinyltransferase): sucB.
* Glutaryl-CoA <=> Crotonoyl-CoA. Glutaryl-CoA + Electron-transferring flavoprotein <=> Crotonoyl-CoA + Reduced electron-transferring flavoprotein + CO2 (R02488, EC 1.3.8.6). Catalysed by glutaryl-CoA dehydrogenase: DK60_1139.
* Indole <=> L-Tryptophan. L-Serine + Indole <=> L-Tryptophan + H2O (R00674, EC 4.2.1.20). Catalysed by tryptophan synthase alpha chain: trpA; tryptophan synthase beta chain: trpB.
* L-Arginine <=> Urea + L-Ornithine. L-Arginine + H2O <=> L-Ornithine + Urea (R00551, EC 3.5.3.1). Catalysed by arginase: rocF (DK60_2590).
* Agmatine <=> Putrescine. Agmatine + H2O <=> Putrescine + Urea (R01157, EC 3.5.3.11). Catalysed by agmatinase: DK60_1936, speB (DK60_853).
* Propanoyl-CoA <=> (S)-Methylmalonyl-CoA. ATP + Propanoyl-CoA + HCO3- <=> ADP + Orthophosphate + (S)-Methylmalonyl-CoA (R01859, EC 6.4.1.3). Catalysed by propionyl-CoA carboxylase alpha subunit: pccA (DK60_1235); propionyl-CoA carboxylase beta subunit: pccB (DK60_1234).
* Prephenate <=> 3-(4-Hydroxyphenyl)pyruvate. Prephenate + NAD+ <=> 3-(4-Hydroxyphenyl)pyruvate + CO2 + NADH + H+ (R01728, EC 1.3.1.12). Catalysed by cyclohexadieny/prephenate dehydrogenase: DK60_1966.
* Isocitrate <=> Oxalosuccinate. Isocitrate + NADP+ <=> Oxalosuccinate + NADPH + H+ (R01899, EC 1.1.1.42). Catalysed by isocitrate dehydrogenase: DK60_1244.
* Oxalosuccinate <=> 2-Oxoglutarate. Oxalosuccinate <=> 2-Oxoglutarate + CO2 (R00268, EC 1.1.1.42). Catalysed by isocitrate dehydrogenase: DK60_1244.
* (S)-Malate <=> Fumarate. (S)-Malate <=> Fumarate + H2O (R01082, EC 4.2.1.2). Catalysed by fumarate hydratase, class I: DK60_1013; fumarate hydratase, class II: fumC (DK60_3067).
* D-Glucose 1-phosphate <=> alpha-D-Glucose 6-phosphate (R00959, EC 5.4.2.2). Catalysed by phosphoglucomutase: pgm (DK60_166).
* alpha-D-Glucose 6-phosphate <=> beta-D-Glucose 6-phosphate (R02739, EC 5.3.1.9). Catalysed by glucose-6-phosphate isomerase: DK60_384.
* beta-D-Glucose 6-phosphate <=> D-Glucono-1,5-lactone 6-phosphate. beta-D-Glucose 6-phosphate + NADP+ <=> D-Glucono-1,5-lactone 6-phosphate + NADPH + H+ (R02736, EC 1.1.1.363, 1.1.1.49). Catalysed by glucose-6-phosphate 1-dehydrogenase: zwf (DK60_2472).
* D-Glucono-1,5-lactone 6-phosphate <=> 6-Phospho-D-gluconate. D-Glucono-1,5-lactone 6-phosphate + H2O <=> 6-Phospho-D-gluconate (R02035, EC 3.1.1.31). Catalysed by 6-phosphogluconolactonase: pgl (DK60_2473).
* 6-Phospho-D-gluconate <=> D-Ribulose 5-phosphate. 6-Phospho-D-gluconate + NADP+ <=> D-Ribulose 5-phosphate + CO2 + NADPH + H+ (R01528, EC 1.1.1.44). Catalysed by 6-phosphogluconate dehydrogenase: gnd (DK60_2994).
* 6-Phospho-D-gluconate <=> D-Ribulose 5-phosphate. 6-Phospho-D-gluconate + NAD+ <=> D-Ribulose 5-phosphate + CO2 + NADH + H+ (R10221, EC 1.1.1.343). Catalysed by 6-phosphogluconate dehydrogenase: gnd.
* beta-D-Glucose 6-phosphate <=> D-Glucono-1,5-lactone 6-phosphate. beta-D-Glucose 6-phosphate + NAD+ <=> D-Glucono-1,5-lactone 6-phosphate + NADH + H+ (R10907, EC 1.1.1.363). Catalysed by glucose-6-phosphate 1-dehydrogenase: zwf.
* alpha-D-Glucose 6-phosphate <=> beta-D-Fructose 6-phosphate (R02740, EC 5.3.1.9). Catalysed by glucose-6-phosphate isomerase: DK60_384.
* alpha-D-Glucose 6-phosphate <=> D-Fructose 6-phosphate (R13199, EC 5.3.1.9). Catalysed by glucose-6-phosphate isomerase: DK60_384.
* D-Glucose 1-phosphate <=> D-Glucose 6-phosphate (R08639, EC 5.4.2.2). Catalysed by phosphoglucomutase: pgm.
* D-Glucose 6-phosphate <=> D-Glucose. ATP + D-Glucose <=> ADP + D-Glucose 6-phosphate (R00299, EC 2.7.1.2). Catalysed by glucokinase: glk (DK60_2732).
* D-Glucose 6-phosphate <=> D-Fructose 6-phosphate (R00771, EC 5.3.1.9). Catalysed by glucose-6-phosphate isomerase: DK60_384.
* 1D-myo-Inositol 3-phosphate <=> myo-Inositol. 1D-myo-Inositol 3-phosphate + H2O <=> myo-Inositol + Orthophosphate (R01187, EC 3.1.3.25). Catalysed by myo-inositol-1(or 4)-monophosphatase: suhB (DK60_1717), DK60_2418, DK60_3085.
* myo-Inositol <=> 2,4,6/3,5-Pentahydroxycyclohexanone. myo-Inositol + NAD+ <=> 2,4,6/3,5-Pentahydroxycyclohexanone + NADH + H+ (R01183, EC 1.1.1.18). Catalysed by myo-inositol 2-dehydrogenase / D-chiro-inositol 1-dehydrogenase: idhA (DK60_2411).
* L-Homoserine <=> O-Succinyl-L-homoserine. Succinyl-CoA + L-Homoserine <=> CoA + O-Succinyl-L-homoserine (R01777, EC 2.3.1.46). Catalysed by homoserine O-succinyltransferase/O-acetyltransferase: metA (DK60_2208).
* Succinate <=> Succinyl-CoA. ATP + Succinate + CoA <=> ADP + Orthophosphate + Succinyl-CoA (R00405, EC 6.2.1.5). Catalysed by succinyl-CoA synthetase alpha subunit: sucD (DK60_1910); succinyl-CoA synthetase beta subunit: sucC (DK60_1911).
* Succinate <=> Fumarate. Quinone + Succinate <=> Hydroquinone + Fumarate (R02164, EC 1.3.5.1). Catalysed by succinate dehydrogenase flavoprotein subunit: sdhA (DK60_1888); succinate dehydrogenase iron-sulfur subunit: DK60_1887; succinate dehydrogenase cytochrome b subunit: sdhC (DK60_1890); succinate dehydrogenase membrane anchor subunit: sdhD (DK60_1889).
* Succinate <=> Succinyl-CoA. Succinyl-CoA + Acetate <=> Acetyl-CoA + Succinate (R10343, EC 2.8.3.18). Catalysed by succinyl-CoA:acetate CoA-transferase: DK60_1110.
* L-Threonine <=> Glycine. L-Threonine <=> Glycine + Acetaldehyde (R00751, EC 4.1.2.48). Catalysed by threonine aldolase: psald (DK60_2940).
* L-Threonine <=> 2-Oxobutanoate. L-Threonine <=> 2-Oxobutanoate + Ammonia (R00996, EC 4.3.1.19). Catalysed by threonine dehydratase: ilvA.
* Penicillin <=> 6-Aminopenicillanate. Penicillin + H2O <=> Carboxylate + 6-Aminopenicillanate (R02170, EC 3.5.1.11). Catalysed by penicillin G amidase: acyII (DK60_2770).
* Fe-coproporphyrin III <=> Coproporphyrin III. Fe-coproporphyrin III + 2 H+ <=> Coproporphyrin III + Fe2+ (R11329, EC 4.99.1.9). Catalysed by protoporphyrin/coproporphyrin ferrochelatase: hemH.
* Aminofructose 6-phosphate <=> Iminoerythrose 4-phosphate. Aminofructose 6-phosphate + D-Ribose 5-phosphate <=> Iminoerythrose 4-phosphate + Sedoheptulose 7-phosphate (R06590, EC 2.2.1.1). Catalysed by transketolase: tkt.
* AMP <=> ADP. ATP + AMP <=> 2 ADP (R00127, EC 2.7.4.3). Catalysed by adenylate kinase: DK60_1256, DK60_792.
* IMP <=> 1-(5'-Phosphoribosyl)-5-formamido-4-imidazolecarboxamide. IMP + H2O <=> 1-(5'-Phosphoribosyl)-5-formamido-4-imidazolecarboxamide (R01127, EC 3.5.4.10). Catalysed by phosphoribosylaminoimidazolecarboxamide formyltransferase / IMP cyclohydrolase: purH (DK60_1807).
* IMP <=> Xanthosine 5'-phosphate. IMP + NAD+ + H2O <=> Xanthosine 5'-phosphate + NADH + H+ (R01130, EC 1.1.1.205). Catalysed by IMP dehydrogenase: guaB (DK60_2078).
* Xanthosine 5'-phosphate <=> Xanthine. Xanthosine 5'-phosphate + Diphosphate <=> Xanthine + 5-Phospho-alpha-D-ribose 1-diphosphate (R02142, EC 2.4.2.22, 2.4.2.8). Catalysed by hypoxanthine phosphoribosyltransferase: hpt (DK60_1962); xanthine phosphoribosyltransferase: DK60_1098.
* Xanthosine 5'-phosphate <=> Xanthosine. Xanthosine 5'-phosphate + H2O <=> Xanthosine + Orthophosphate (R02719, EC 3.1.3.5). Catalysed by 5'/3'-nucleotidase: surE (DK60_944).
* L-Asparagine <=> L-Aspartate. L-Asparagine + H2O <=> L-Aspartate + Ammonia (R00485, EC 3.5.1.1). Catalysed by L-asparaginase: DK60_1939, DK60_1941.
* Sulfate <=> Adenylyl sulfate. ATP + Sulfate <=> Diphosphate + Adenylyl sulfate (R00529, EC 2.7.7.4). Catalysed by bifunctional enzyme CysN/CysC: cysC (DK60_294); sulfate adenylyltransferase subunit 2: cysD (DK60_293).
* Ethanol <=> Acetaldehyde. Ethanol + NAD+ <=> Acetaldehyde + NADH + H+ (R00754, EC 1.1.1.1). Catalysed by alcohol dehydrogenase: DK60_2432, DK60_911; S-(hydroxymethyl)glutathione dehydrogenase / alcohol dehydrogenase: DK60_235; alcohol dehydrogenase, propanol-preferring: DK60_1113, DK60_304.
* 5-Phosphoribosylamine <=> 5-Phospho-alpha-D-ribose 1-diphosphate. 5-Phosphoribosylamine + Diphosphate + L-Glutamate <=> L-Glutamine + 5-Phospho-alpha-D-ribose 1-diphosphate + H2O (R01072, EC 2.4.2.14). Catalysed by amidophosphoribosyltransferase: purF (DK60_530).
* L-Leucine <=> 4-Methyl-2-oxopentanoate. L-Leucine + 2-Oxoglutarate <=> 4-Methyl-2-oxopentanoate + L-Glutamate (R01090, EC 2.6.1.42). Catalysed by branched-chain amino acid aminotransferase: DK60_2372.
* Butanoyl-CoA <=> Crotonoyl-CoA. Butanoyl-CoA + FAD <=> FADH2 + Crotonoyl-CoA (R01175, EC 1.3.8.1, 1.3.8.7). Catalysed by butyryl-CoA dehydrogenase: DK60_2173; acyl-CoA dehydrogenase: DK60_2492.
* alpha-D-Glucose <=> beta-D-Glucose (R01602, EC 5.1.3.3). Catalysed by aldose 1-epimerase: galm (DK60_917).
* beta-D-Glucose <=> beta-D-Glucose 6-phosphate. ATP + beta-D-Glucose <=> ADP + beta-D-Glucose 6-phosphate (R01600, EC 2.7.1.2). Catalysed by glucokinase: glk.
* Apo-[acyl-carrier protein] <=> Acyl-carrier protein. CoA + Apo-[acyl-carrier protein] <=> Adenosine 3',5'-bisphosphate + Acyl-carrier protein (R01625, EC 2.7.8.7). Catalysed by holo-[acyl-carrier protein] synthase: acpS (DK60_731); enterobactin synthetase component D / holo-[acyl-carrier protein] synthase: DK60_2900.
* alpha-D-Glucose <=> alpha-D-Glucose 6-phosphate. ATP + alpha-D-Glucose <=> ADP + alpha-D-Glucose 6-phosphate (R01786, EC 2.7.1.2). Catalysed by glucokinase: glk.
* (S)-3-Hydroxybutanoyl-CoA <=> Acetoacetyl-CoA. (S)-3-Hydroxybutanoyl-CoA + NAD+ <=> Acetoacetyl-CoA + NADH + H+ (R01975, EC 1.1.1.35). Catalysed by 3-hydroxyacyl-CoA dehydrogenase / enoyl-CoA hydratase / 3-hydroxybutyryl-CoA epimerase: DK60_2488.
* N-Acetylornithine <=> N-Acetyl-L-glutamate 5-semialdehyde. N-Acetylornithine + 2-Oxoglutarate <=> N-Acetyl-L-glutamate 5-semialdehyde + L-Glutamate (R02283, EC 2.6.1.11). Catalysed by acetylornithine/N-succinyldiaminopimelate aminotransferase: argD (DK60_398).
* (S)-3-Hydroxybutanoyl-CoA <=> Crotonoyl-CoA. (S)-3-Hydroxybutanoyl-CoA <=> Crotonoyl-CoA + H2O (R03026, EC 4.2.1.150, 4.2.1.17). Catalysed by enoyl-CoA hydratase: DK60_112, DK60_2768, DK60_3097; short-chain-enoyl-CoA hydratase: DK60_2021; 3-hydroxyacyl-CoA dehydrogenase / enoyl-CoA hydratase / 3-hydroxybutyryl-CoA epimerase: DK60_2488.
* (S)-2-Methylbutanoyl-CoA <=> 2-Methylbut-2-enoyl-CoA. (S)-2-Methylbutanoyl-CoA + Acceptor <=> 2-Methylbut-2-enoyl-CoA + Reduced acceptor (R03172, EC 1.3.8.1, 1.3.8.7). Catalysed by butyryl-CoA dehydrogenase: DK60_2173; acyl-CoA dehydrogenase: DK60_2492.
* Links (S)-2-Methylbutanoyl-CoA and CoA. (S)-2-Methylbutanoyl-CoA + Enzyme N6-(dihydrolipoyl)lysine <=> CoA + [Dihydrolipoyllysine-residue (2-methylpropanoyl)transferase] S-(2-methylbutanoyl)dihydrolipoyllysine (R03174, EC 2.3.1.168). Catalysed by 2-oxoisovalerate dehydrogenase E2 component (dihydrolipoyl transacylase): bkdB (DK60_2240).
* 5-Phosphoribosylamine <=> 5'-Phosphoribosylglycinamide. ATP + 5-Phosphoribosylamine + Glycine <=> ADP + Orthophosphate + 5'-Phosphoribosylglycinamide (R04144, EC 6.3.4.13). Catalysed by phosphoribosylamine---glycine ligase: purD (DK60_499).
* 5'-Phosphoribosylglycinamide <=> 5'-Phosphoribosyl-N-formylglycinamide. 10-Formyltetrahydrofolate + 5'-Phosphoribosylglycinamide <=> Tetrahydrofolate + 5'-Phosphoribosyl-N-formylglycinamide (R04325, EC 2.1.2.2). Catalysed by phosphoribosylglycinamide formyltransferase 1: purN (DK60_778).
* 5'-Phosphoribosyl-N-formylglycinamide <=> 2-(Formamido)-N1-(5'-phosphoribosyl)acetamidine. ATP + 5'-Phosphoribosyl-N-formylglycinamide + L-Glutamine + H2O <=> ADP + Orthophosphate + 2-(Formamido)-N1-(5'-phosphoribosyl)acetamidine + L-Glutamate (R04463, EC 6.3.5.3). Catalysed by phosphoribosylformylglycinamidine synthase subunit PurS: purS (DK60_902); phosphoribosylformylglycinamidine synthase subunit PurQ / glutaminase: purQ; phosphoribosylformylglycinamidine synthase subunit PurL: purL (DK60_898).
* 2-(Formamido)-N1-(5'-phosphoribosyl)acetamidine <=> Aminoimidazole ribotide. ATP + 2-(Formamido)-N1-(5'-phosphoribosyl)acetamidine <=> ADP + Orthophosphate + Aminoimidazole ribotide (R04208, EC 6.3.3.1). Catalysed by phosphoribosylformylglycinamidine cyclo-ligase: purM (DK60_779).
* Aminoimidazole ribotide <=> 5-Carboxyamino-1-(5-phospho-D-ribosyl)imidazole. ATP + Aminoimidazole ribotide + HCO3- <=> ADP + Orthophosphate + 5-Carboxyamino-1-(5-phospho-D-ribosyl)imidazole (R07404, EC 6.3.4.18). Catalysed by 5-(carboxyamino)imidazole ribonucleotide synthase: purK (DK60_1748).
* 5-Carboxyamino-1-(5-phospho-D-ribosyl)imidazole <=> 1-(5-Phospho-D-ribosyl)-5-amino-4-imidazolecarboxylate (R07405, EC 5.4.99.18). Catalysed by 5-(carboxyamino)imidazole ribonucleotide mutase: purE (DK60_1747).
* 1-(5-Phospho-D-ribosyl)-5-amino-4-imidazolecarboxylate <=> 1-(5'-Phosphoribosyl)-5-amino-4-(N-succinocarboxamide)-imidazole. ATP + 1-(5-Phospho-D-ribosyl)-5-amino-4-imidazolecarboxylate + L-Aspartate <=> ADP + Orthophosphate + 1-(5'-Phosphoribosyl)-5-amino-4-(N-succinocarboxamide)-imidazole (R04591, EC 6.3.2.6). Catalysed by phosphoribosylaminoimidazole-succinocarboxamide synthase: purC (DK60_903).
* 1-(5'-Phosphoribosyl)-5-amino-4-(N-succinocarboxamide)-imidazole <=> 1-(5'-Phosphoribosyl)-5-amino-4-imidazolecarboxamide. 1-(5'-Phosphoribosyl)-5-amino-4-(N-succinocarboxamide)-imidazole <=> Fumarate + 1-(5'-Phosphoribosyl)-5-amino-4-imidazolecarboxamide (R04559, EC 4.3.2.2). Catalysed by adenylosuccinate lyase: purB (DK60_908).
* 1-(5'-Phosphoribosyl)-5-amino-4-imidazolecarboxamide <=> 1-(5'-Phosphoribosyl)-5-formamido-4-imidazolecarboxamide. 10-Formyltetrahydrofolate + 1-(5'-Phosphoribosyl)-5-amino-4-imidazolecarboxamide <=> Tetrahydrofolate + 1-(5'-Phosphoribosyl)-5-formamido-4-imidazolecarboxamide (R04560, EC 2.1.2.3). Catalysed by phosphoribosylaminoimidazolecarboxamide formyltransferase / IMP cyclohydrolase: purH.
* (2S,3S)-3-Hydroxy-2-methylbutanoyl-CoA <=> 2-Methylacetoacetyl-CoA. (2S,3S)-3-Hydroxy-2-methylbutanoyl-CoA + NAD+ <=> 2-Methylacetoacetyl-CoA + NADH + H+ (R04203, EC 1.1.1.35). Catalysed by 3-hydroxyacyl-CoA dehydrogenase / enoyl-CoA hydratase / 3-hydroxybutyryl-CoA epimerase: DK60_2488.
* (2S,3S)-3-Hydroxy-2-methylbutanoyl-CoA <=> 2-Methylbut-2-enoyl-CoA. (2S,3S)-3-Hydroxy-2-methylbutanoyl-CoA <=> 2-Methylbut-2-enoyl-CoA + H2O (R04204, EC 4.2.1.17). Catalysed by enoyl-CoA hydratase: DK60_112, DK60_2768, DK60_3097; 3-hydroxyacyl-CoA dehydrogenase / enoyl-CoA hydratase / 3-hydroxybutyryl-CoA epimerase: DK60_2488.
* 2-Octaprenyl-6-methoxy-1,4-benzoquinone <=> 2-Octaprenyl-3-methyl-6-methoxy-1,4-benzoquinone. 2-Octaprenyl-6-methoxy-1,4-benzoquinone + S-Adenosyl-L-methionine <=> 2-Octaprenyl-3-methyl-6-methoxy-1,4-benzoquinone + S-Adenosyl-L-homocysteine (R04990). Catalysed by demethylmenaquinone methyltransferase / 2-methoxy-6-polyprenyl-1,4-benzoquinol methylase: DK60_2748.
* 2-Octaprenyl-3-methyl-5-hydroxy-6-methoxy-1,4-benzoquinone <=> Ubiquinone-8. 2-Octaprenyl-3-methyl-5-hydroxy-6-methoxy-1,4-benzoquinone + S-Adenosyl-L-methionine <=> Ubiquinone-8 + S-Adenosyl-L-homocysteine (R05614, EC 2.1.1.64). Catalysed by 2-polyprenyl-6-hydroxyphenyl methylase / 3-demethylubiquinone-9 3-methyltransferase: ubiG.
* UDP-glucose <=> D-Glucose 1-phosphate. UTP + D-Glucose 1-phosphate <=> Diphosphate + UDP-glucose (R00289, EC 2.7.7.9). Catalysed by UTP--glucose-1-phosphate uridylyltransferase: galU (DK60_2958).
* D-Fructose <=> D-Fructose 6-phosphate. ATP + D-Fructose <=> ADP + D-Fructose 6-phosphate (R00760, EC 2.7.1.4). Catalysed by fructokinase: DK60_222.
* (S)-3-Methyl-2-oxopentanoic acid + Enzyme N6-(lipoyl)lysine <=> [Dihydrolipoyllysine-residue (2-methylpropanoyl)transferase] S-(2-methylbutanoyl)dihydrolipoyllysine + CO2 (R04225, EC 1.2.4.4). Catalysed by 2-oxoisovalerate dehydrogenase E1 component subunit alpha: bkdA1 (DK60_2238); 2-oxoisovalerate dehydrogenase E1 component subunit beta: bkdA2 (DK60_2239); 2-oxoisovalerate dehydrogenase E1 component: DK60_2766, DK60_2923.
* Prephytoene diphosphate <=> all-trans-Phytoene + Diphosphate (R07270, EC 2.5.1.32). Catalysed by 15-cis-phytoene synthase: DK60_951.
* Enzyme N6-(dihydrolipoyl)lysine + NAD+ <=> Enzyme N6-(lipoyl)lysine + NADH + H+ (R07618, EC 1.8.1.4). Catalysed by dihydrolipoyl dehydrogenase: lpdA.

Other genes on the map:
* hss (DK60_2965): homospermidine synthase [K00808; EC 2.5.1.44]
* ppdK (DK60_583): pyruvate, phosphate dikinase [K01006; EC 2.7.9.1]
* plsX (DK60_839): fatty acid/phospholipid synthesis protein PlsX [K03621; EC 2.3.1.274]
* DK60_3159: SCP-2 sterol transfer family protein [K24843]

This pathway is Biosynthesis of secondary metabolites - Brucella canis RM6/66.
KEGG pathway bcar01110

Modules complete in this genome:
* Valine/isoleucine biosynthesis, pyruvate => valine / 2-oxobutanoate => isoleucine (M00019)
* Cysteine biosynthesis, serine => cysteine (M00021)
* Shikimate pathway, phosphoenolpyruvate + erythrose-4P => chorismate (M00022)
* Tryptophan biosynthesis, chorismate => tryptophan (M00023)
* Histidine biosynthesis, PRPP => histidine (M00026)
* Glyoxylate cycle (M00012)
* Threonine biosynthesis, aspartate => homoserine => threonine (M00018)
* Leucine biosynthesis, 2-oxoisovalerate => 2-oxoisocaproate (M00432)

Related pathways:
* Glycolysis / Gluconeogenesis; Citrate cycle (TCA cycle); Pentose phosphate pathway; Ascorbate and aldarate metabolism; Ubiquinone and other terpenoid-quinone biosynthesis; Arginine biosynthesis; Purine metabolism; Alanine, aspartate and glutamate metabolism; Glycine, serine and threonine metabolism; Monobactam biosynthesis; Cysteine and methionine metabolism; Valine, leucine and isoleucine degradation; Valine, leucine and isoleucine biosynthesis; Lysine biosynthesis; Carbapenem biosynthesis; Histidine metabolism; Tryptophan metabolism; Phenylalanine, tyrosine and tryptophan biosynthesis; Novobiocin biosynthesis; Phosphonate and phosphinate metabolism; Cyanoamino acid metabolism; Starch and sucrose metabolism; Streptomycin biosynthesis; Polyketide sugar unit biosynthesis; Glycerophospholipid metabolism; Glyoxylate and dicarboxylate metabolism; Butanoate metabolism; Riboflavin metabolism; Pantothenate and CoA biosynthesis; Porphyrin metabolism; Terpenoid backbone biosynthesis; Carotenoid biosynthesis; Biosynthesis of various plant secondary metabolites; Biosynthesis of siderophore group nonribosomal peptides
